Pathway: Degradation of aromatic compounds - Mycobacterium tuberculosis Haarlem
KEGG pathway mtul01220
Organism: Mycobacterium tuberculosis Haarlem (Prokaryotes > Bacteria > Actinomycetota > Mycobacterium)
The steps and any description are KEGG's general ones. This genome's genes are matched to them by orthology.
Class: Pathway map

## Reactions
* 2-Hydroxy-2,4-pentadienoate => 4-Hydroxy-2-oxopentanoate. 2-Hydroxy-2,4-pentadienoate + H2O <=> 4-Hydroxy-2-oxopentanoate (R02601, EC 4.2.1.80). Catalysed by 2-keto-4-pentenoate hydratase: TBHG_03476.
* 4-Hydroxy-2-oxopentanoate => Pyruvate + Acetaldehyde. Acetaldehyde + Pyruvate <=> 4-Hydroxy-2-oxopentanoate (R00750, EC 4.1.3.39). Catalysed by 4-hydroxy 2-oxovalerate aldolase: TBHG_03416, TBHG_03474.
* Acetaldehyde => Acetyl-CoA. Acetaldehyde + CoA + NAD+ <=> Acetyl-CoA + NADH + H+ (R00228, EC 1.2.1.10). Catalysed by acetaldehyde dehydrogenase: TBHG_03475.
* trans-Cinnamate => cis-3-(3-Carboxyethenyl)-3,5-cyclohexadiene-1,2-diol. trans-Cinnamate + Oxygen + NADH + H+ <=> cis-3-(3-Carboxyethenyl)-3,5-cyclohexadiene-1,2-diol + NAD+ (R06783, EC 1.14.12.19). Catalysed by 3-phenylpropionate/trans-cinnamate dioxygenase ferredoxin reductase component: TBHG_01824.
* 2-Carboxy-2,5-dihydro-5-oxofuran-2-acetate => 2-Oxo-2,3-dihydrofuran-5-acetate. 2-Carboxy-2,5-dihydro-5-oxofuran-2-acetate <=> 2-Oxo-2,3-dihydrofuran-5-acetate + CO2 (R03470, EC 4.1.1.44). Catalysed by 4-carboxymuconolactone decarboxylase: TBHG_00763.
* 3,4-Dihydroxy-9,10-secoandrosta-1,3,5(10)-triene-9,17-dione => 3-Hydroxy-5,9,17-trioxo-4,5:9,10-disecoandrosta-1(10),2-dien-4-oate. 3,4-Dihydroxy-9,10-secoandrosta-1,3,5(10)-triene-9,17-dione + Oxygen <=> 3-Hydroxy-5,9,17-trioxo-4,5:9,10-disecoandrosta-1(10),2-dien-4-oate (R04597, EC 1.13.11.25). Catalysed by 3,4-dihydroxy-9,10-secoandrosta-1,3,5(10)-triene-9,17-dione 4,5-dioxygenase: TBHG_03509.
* 3-Hydroxy-5,9,17-trioxo-4,5:9,10-disecoandrosta-1(10),2-dien-4-oate => 3-[(3aS,4S,7aS)-7a-Methyl-1,5-dioxo-octahydro-1H-inden-4-yl]propanoate. 3-Hydroxy-5,9,17-trioxo-4,5:9,10-disecoandrosta-1(10),2-dien-4-oate + H2O <=> 3-[(3aS,4S,7aS)-7a-Methyl-1,5-dioxo-octahydro-1H-inden-4-yl]propanoate + (2Z,4Z)-2-Hydroxyhexa-2,4-dienoate (R09883, EC 3.7.1.17). Catalysed by 4,5:9,10-diseco-3-hydroxy-5,9,17-trioxoandrosta-1(10),2-diene-4-oate hydrolase: TBHG_03510.
* Phenylpropanoate => cis-3-(Carboxy-ethyl)-3,5-cyclo-hexadiene-1,2-diol. Phenylpropanoate + Oxygen + NADH + H+ <=> cis-3-(Carboxy-ethyl)-3,5-cyclo-hexadiene-1,2-diol + NAD+ (R06782, EC 1.14.12.19). Catalysed by 3-phenylpropionate/trans-cinnamate dioxygenase ferredoxin reductase component: TBHG_01824.
* 1-Hydroxymethylnaphthalene => 1-Naphthaldehyde. 1-Hydroxymethylnaphthalene + NAD+ <=> 1-Naphthaldehyde + NADH + H+ (R06917, EC 1.1.1.1). Catalysed by S-(hydroxymethyl)glutathione dehydrogenase / alcohol dehydrogenase: TBHG_00753; alcohol dehydrogenase, propanol-preferring: TBHG_01817.
* (2-Naphthyl)methanol => 2-Naphthaldehyde. (2-Naphthyl)methanol + NAD+ <=> 2-Naphthaldehyde + NADH + H+ (R06927, EC 1.1.1.1). Catalysed by S-(hydroxymethyl)glutathione dehydrogenase / alcohol dehydrogenase: TBHG_00753; alcohol dehydrogenase, propanol-preferring: TBHG_01817.
